Mergem of draft translated to metanetx (mergem v1.1.0) (natJimenez/eukaryo_methods): Transport (part 14 of 19)
Organism: an organism or community that the file does not name
2064 reactions and 381 genes.
The model file names no subsystems; reactions are grouped by the subsystem or pathway that their identifiers have in BiGG, VMH, KEGG or MetaCyc, so a group may be only a fragment of its pathway.

reaction | equation | compartment | EC | gene rule | PMID
MNXR155163: Transport by Ent1/Ent2 into Extracellular Space | 7,8-Dihydrobiopterin [extracellular] ⇌ 7,8-Dihydrobiopterin [cytosol] | several | - | gp___ONE____ZERO____ZERO____SEVEN____SIX____ONE____NINE____SIX____SIX__ or gp___ONE____ZERO____ZERO____SEVEN____FIVE____FOUR____SEVEN____NINE____TWO__ | -
MNXR155168: Transport (ATP-Dependent) into Extracellular Space | 15-deoxy-prostaglandin J2 [cytosol] + ATP [cytosol] + H2O [cytosol] → 15-deoxy-prostaglandin J2 [extracellular] + ADP [cytosol] + H+ [cytosol] + Phosphate [cytosol] | several | - | gp___ONE____ZERO____ZERO____SEVEN____SIX____SIX____SEVEN____FIVE____FOUR__ or gp___ONE____ZERO____ZERO____SIX____EIGHT____NINE____TWO____ZERO____EIGHT__ | -
MNXR155169: Transport by Pmat Transporter into Extracellular Space | N-methylsalsolinol [cytosol] + H+ [cytosol] ⇌ H+ [extracellular] + N-methylsalsolinol [extracellular] | several | - | gp___ONE____ZERO____ZERO____SEVEN____FIVE____EIGHT____NINE____NINE____EIGHT__ | -
MNXR155170: Facilitated Diffusion Through Uniport Oct2 into Extracellular Space | N-methylsalsolinol [cytosol] ⇌ N-methylsalsolinol [extracellular] | several | - | gp___ONE____ZERO____ZERO____SEVEN____SIX____ONE____ONE____SIX____FOUR__ | -
MNXR155175: Transport of 5-S-Glutathionyl-Dopamine | 5-S-glutathionyl-dopamine [cytosol] + ATP [cytosol] + H2O [cytosol] → 5-S-glutathionyl-dopamine [extracellular] + ADP [cytosol] + H+ [cytosol] + Phosphate [cytosol] | several | - | gp___ONE____ZERO____ZERO____SEVEN____FIVE____SIX____ZERO____SEVEN____EIGHT__ or gp___ONE____ZERO____ZERO____SIX____EIGHT____NINE____TWO____ZERO____EIGHT__ | -
MNXR155176: Transport of 5-S-Glutathionyl-L-Dopa | 5-S-glutathionyl-L-DOPA [cytosol] + ATP [cytosol] + H2O [cytosol] → 5-S-glutathionyl-L-DOPA [extracellular] + ADP [cytosol] + H+ [cytosol] + Phosphate [cytosol] | several | - | gp___ONE____ZERO____ZERO____SEVEN____FIVE____SIX____ZERO____SEVEN____EIGHT__ or gp___ONE____ZERO____ZERO____SIX____EIGHT____NINE____TWO____ZERO____EIGHT__ | -
MNXR155177: Transport of 21-Hydroxyallopregnanolone, Extracellular | ATP [cytosol] + 21-hydroxyallopregnanolone [cytosol] + H2O [cytosol] → ADP [cytosol] + 21-hydroxyallopregnanolone [extracellular] + H+ [cytosol] + Phosphate [cytosol] | several | - | gp___ONE____ZERO____ZERO____SIX____EIGHT____TWO____FIVE____THREE____SIX__ | -
MNXR155182: 5-Methoxytryptophol Transport, Cytosol | 5-methoxytryptophol [cytosol] ⇌ 5-methoxytryptophol [extracellular] | several | - | gp___ONE____ZERO____ZERO____SEVEN____FIVE____SIX____THREE____NINE____NINE__ or gp___ONE____ZERO____ZERO____SEVEN____FIVE____FIVE____EIGHT____ONE____FIVE__ | -
MNXR155188: Transport (ATP-Dependent) into Extracellular Space | ATP [cytosol] + 5-HEPE; 5-hydroxyeicosapentaenoate [cytosol] + H2O [cytosol] → ADP [cytosol] + 5-HEPE; 5-hydroxyeicosapentaenoate [extracellular] + H+ [cytosol] + Phosphate [cytosol] | several | - | gp___ONE____ZERO____ZERO____SEVEN____SIX____SIX____SEVEN____FIVE____FOUR__ or gp___ONE____ZERO____ZERO____SIX____EIGHT____NINE____TWO____ZERO____EIGHT__ | -
MNXR155189: Transport (ATP-Dependent) into Extracellular Space | 18R-HEPE [cytosol] + ATP [cytosol] + H2O [cytosol] → H+ [cytosol] + 18R-HEPE [extracellular] + ADP [cytosol] + Phosphate [cytosol] | several | - | gp___ONE____ZERO____ZERO____SEVEN____SIX____SIX____SEVEN____FIVE____FOUR__ or gp___ONE____ZERO____ZERO____SIX____EIGHT____NINE____TWO____ZERO____EIGHT__ | -
MNXR155190: Transport (ATP-Dependent) into Extracellular Space | 5,15-DiHETE [cytosol] + ATP [cytosol] + H2O [cytosol] → ADP [cytosol] + H+ [cytosol] + 5,15-DiHETE [extracellular] + Phosphate [cytosol] | several | - | gp___ONE____ZERO____ZERO____SEVEN____SIX____SIX____SEVEN____FIVE____FOUR__ or gp___ONE____ZERO____ZERO____SIX____EIGHT____NINE____TWO____ZERO____EIGHT__ | -
MNXR96644: Ceramide transport protein | Ceramide (homo sapiens) [cytosol] ⇌ Ceramide (homo sapiens) [Golgi apparatus] | several | - | gp___ONE____ZERO____ZERO____SIX____EIGHT____NINE____ZERO____THREE____EIGHT__ | -
MNXR96644~: Ceramide transport protein | Ceramide (homo sapiens) [cytosol] ⇌ Ceramide (homo sapiens) [endoplasmic reticulum] | several | - | gp___ONE____ZERO____ZERO____SIX____EIGHT____NINE____ZERO____THREE____EIGHT__ | -
MNXR96646: Ceramide transport protein | Glucocerebroside (homo sapiens) [cytosol] ⇌ Glucocerebroside (homo sapiens) [Golgi apparatus] | several | - | gp___ONE____ZERO____ZERO____SIX____EIGHT____NINE____ZERO____THREE____EIGHT__ | -
MNXR96646~: Ceramide transport protein | Glucocerebroside (homo sapiens) [cytosol] ⇌ Glucocerebroside (homo sapiens) [endoplasmic reticulum] | several | - | gp___ONE____ZERO____ZERO____SIX____EIGHT____NINE____ZERO____THREE____EIGHT__ | -
MNXR96659: CGMP transport (ATP-dependent) | 3',5'-Cyclic GMP [cytosol] + ATP [cytosol] + H2O [cytosol] → 3',5'-Cyclic GMP [extracellular] + ADP [cytosol] + H+ [cytosol] + Phosphate [cytosol] | several | - | gp___ONE____ZERO____ZERO____SEVEN____SIX____SIX____SEVEN____FIVE____FOUR__ or gp___ONE____ZERO____ZERO____SEVEN____SEVEN____FOUR____ONE____TWO____ONE__ | -
MNXR96707: Choline, sodium cotransport | Choline [extracellular] + Sodium [extracellular] ⇌ Choline [cytosol] + Sodium [cytosol] | several | - | gp___ONE____ZERO____ZERO____SEVEN____SIX____FOUR____EIGHT____EIGHT____FIVE__ | -
MNXR96693: Choline uniport | Choline [extracellular] ⇌ Choline [cytosol] | several | - | gp___ONE____ZERO____ZERO____SEVEN____SIX____ONE____ONE____SIX____FOUR__ or gp___ONE____ZERO____ZERO____SEVEN____SIX____TWO____ZERO____ONE____NINE__ | -
MNXR96700: Cholesterol intracellular transport | Chsterol c [compartment l] ⇌ Chsterol c [mitochondrion] | several | - | gp___ONE____ZERO____ZERO____SEVEN____FIVE____NINE____ZERO____TWO____NINE__ | -
MNXR96714: Cholesterol efflux (ATP depedent), golgi | ATP [cytosol] + Chsterol c [Golgi apparatus] + H2O [cytosol] → ADP [cytosol] + Chsterol c [cytosol] + H+ [cytosol] + Phosphate [cytosol] | several | - | gp___ONE____ZERO____ZERO____SEVEN____SIX____ONE____TWO____TWO____SIX__ | -
MNXR96713: Cholesterol efflux (ATP depedent) | Chsterol c [cytosol] + ATP [cytosol] + H2O [cytosol] → ADP [cytosol] + Chsterol c [extracellular] + H+ [cytosol] + Phosphate [cytosol] | several | - | gp___ONE____ZERO____ZERO____SEVEN____SIX____ONE____TWO____TWO____SIX__ or (gp___ONE____ZERO____ZERO____SEVEN____SIX____ONE____TWO____THREE____ZERO__ and gp___ONE____ZERO____ZERO____SEVEN____SIX____FIVE____SIX____ZERO____ONE__) | -
CITt4: Citrate transport via sodium symport | Sodium [extracellular] + Citrate [extracellular] → Citrate [cytosol] + Sodium [cytosol] | several | - | gp___ONE____ZERO____ZERO____SEVEN____FIVE____ONE____FOUR____FOUR____TWO__ or gp___ONE____ZERO____ZERO____SEVEN____FIVE____FOUR____NINE____ZERO____ZERO__ or gp___ONE____ZERO____ZERO____SEVEN____SIX____ZERO____FOUR____ZERO____THREE__ or gp___ONE____ZERO____ZERO____SEVEN____FIVE____ZERO____SIX____SEVEN____TWO__ or gp___ONE____ZERO____ZERO____SEVEN____SIX____SEVEN____THREE____THREE____FIVE__ | -
MNXR96772: Transport into the mitochondria (carnitine) | Clupanodonyl carnitine [cytosol] ⇌ Clupanodonyl carnitine [mitochondrion] | several | - | gp___ONE____ZERO____ZERO____SEVEN____SIX____FIVE____ZERO____ZERO____ZERO__ | -
MNXR96801: CMP-Sia Golgi transport via CMP antiport | CMP [Golgi apparatus] + CMP-N-acetylneuraminate [cytosol] ⇌ CMP [cytosol] + CMP-N-acetylneuraminate [Golgi apparatus] | several | - | gp___ONE____ZERO____ZERO____SIX____EIGHT____NINE____THREE____TWO____TWO__ | -
MNXR96815: CoA transporter  mitochondrial   irreversible | CoA [cytosol] ⇌ CoA [mitochondrion] | several | - | gp___ONE____ZERO____ZERO____SEVEN____SIX____ONE____FIVE____FIVE____EIGHT__ | -
MNXR155373: Efflux of cerivastatin-M1 into bile | H2O [cytosol] + ATP [cytosol] + Cerivastatin-M1 [cytosol] → ADP [cytosol] + Cerivastatin-M1 [extracellular] + H+ [cytosol] + Phosphate [cytosol] | several | - | gp___ONE____ZERO____ZERO____SEVEN____SIX____ONE____FIVE____ZERO____THREE__ | -
MNXR155378: Efflux of cerivastatin-M23 into bile | ATP [cytosol] + Cerivastatin-M23 [cytosol] + H2O [cytosol] → ADP [cytosol] + Cerivastatin-M23 [extracellular] + H+ [cytosol] + Phosphate [cytosol] | several | - | gp___ONE____ZERO____ZERO____SEVEN____SIX____ONE____FIVE____ZERO____THREE__ | -
MNXR155381: Efflux of cerivastatin-M24 into bile | ATP [cytosol] + Cerivastatin-M24 [cytosol] + H2O [cytosol] → ADP [cytosol] + Cerivastatin-M24 [extracellular] + H+ [cytosol] + Phosphate [cytosol] | several | - | gp___ONE____ZERO____ZERO____SEVEN____SIX____ONE____FIVE____ZERO____THREE__ | -
MNXR155391: Efflux of cyclosporine by P-gp from the enterocytes into lumen | ATP [cytosol] + Cyclosporine [cytosol] + H2O [cytosol] → ADP [cytosol] + Cyclosporine [extracellular] + H+ [cytosol] + Phosphate [cytosol] | several | - | gp___ONE____ZERO____ZERO____SIX____EIGHT____TWO____FIVE____THREE____SIX__ | -
MNXR96928: Cytosine transport via facilated diffusion | Cytosine [extracellular] ⇌ Cytosine [cytosol] | several | - | gp___ONE____ZERO____ZERO____SEVEN____SIX____ONE____NINE____SIX____SIX__ | -
CYOR: CYOR u10mi | 2 Ferricytochrome c [mitochondrion] + Ubiquinol-10 [mitochondrion] + 2 H+ [mitochondrion] → 2 Ferrocytochrome C [mitochondrion] + 4 H+ [compartment i] + Ubiquinone-10 [mitochondrion] | several | - | gp___ONE____ZERO____ZERO____SEVEN____SEVEN____FOUR____SEVEN____SEVEN____THREE__ or gp___ONE____ZERO____ZERO____SEVEN____SIX____SIX____ZERO____THREE____TWO__ or gp___ONE____ZERO____ZERO____SEVEN____SIX____SIX____EIGHT____ZERO____FIVE__ or gp___ONE____ZERO____ZERO____SEVEN____SIX____EIGHT____ONE____FOUR____TWO__ or gp___ONE____ZERO____ZERO____SEVEN____FIVE____NINE____ZERO____ZERO____TWO__ or gp___ONE____ZERO____ZERO____SEVEN____SIX____THREE____ONE____SEVEN____FIVE__ or gp___ONE____ZERO____ZERO____SEVEN____SEVEN____ONE____FOUR____SIX____ONE__ or gp___ONE____ZERO____ZERO____SEVEN____SIX____TWO____THREE____SEVEN____FOUR__ or gp___THREE____NINE____SEVEN____NINE____ONE____EIGHT____TWO__ or gp___ONE____ZERO____ZERO____SEVEN____FIVE____ZERO____EIGHT____TWO____TWO__ | -
MNXR155426: Transport of CysAsnMet, Extracellular | Cystyl-Asparaginyl-Methionine [extracellular] + H+ [extracellular] ⇌ Cystyl-Asparaginyl-Methionine [cytosol] + H+ [cytosol] | several | - | gp___ONE____ZERO____ZERO____SEVEN____SIX____ZERO____EIGHT____TWO____SIX__ or gp___ONE____ZERO____ZERO____SEVEN____SIX____SIX____ZERO____ZERO____ONE__ | -
MNXR155428: Transport of CysAspPhe, Extracellular | Cystyl-Aspartyl-Phenylalanine [extracellular] + H+ [extracellular] ⇌ Cystyl-Aspartyl-Phenylalanine [cytosol] + H+ [cytosol] | several | - | gp___ONE____ZERO____ZERO____SEVEN____SIX____ZERO____EIGHT____TWO____SIX__ or gp___ONE____ZERO____ZERO____SEVEN____SIX____SIX____ZERO____ZERO____ONE__ | -
MNXR155431: Transport of CysCys, Extracellular | Cystyl-Cysteine [extracellular] + H+ [extracellular] ⇌ Cystyl-Cysteine [cytosol] + H+ [cytosol] | several | - | gp___ONE____ZERO____ZERO____SEVEN____SIX____ZERO____EIGHT____TWO____SIX__ or gp___ONE____ZERO____ZERO____SEVEN____SIX____SIX____ZERO____ZERO____ONE__ | -
MNXR155434: Transport of CysGlnMet, Extracellular | Cystyl-Glutaminyl-Methionine [extracellular] + H+ [extracellular] ⇌ Cystyl-Glutaminyl-Methionine [cytosol] + H+ [cytosol] | several | - | gp___ONE____ZERO____ZERO____SEVEN____SIX____ZERO____EIGHT____TWO____SIX__ or gp___ONE____ZERO____ZERO____SEVEN____SIX____SIX____ZERO____ZERO____ONE__ | -
MNXR155436: Transport of CysGluHis, Extracellular | Cystyl-Glutamyl-Histidine [extracellular] + H+ [extracellular] ⇌ Cystyl-Glutamyl-Histidine [cytosol] + H+ [cytosol] | several | - | gp___ONE____ZERO____ZERO____SEVEN____SIX____ZERO____EIGHT____TWO____SIX__ or gp___ONE____ZERO____ZERO____SEVEN____SIX____SIX____ZERO____ZERO____ONE__ | -
MNXR155438: Transport of CysGluTrp, Extracellular | Cystyl-Glutamyl-Tryptophan [extracellular] + H+ [extracellular] ⇌ Cystyl-Glutamyl-Tryptophan [cytosol] + H+ [cytosol] | several | - | gp___ONE____ZERO____ZERO____SEVEN____SIX____ZERO____EIGHT____TWO____SIX__ or gp___ONE____ZERO____ZERO____SEVEN____SIX____SIX____ZERO____ZERO____ONE__ | -
MNXR155442: Transport of CysLeuThr, Extracellular | Cystyl-Leucyl-Threonine [extracellular] + H+ [extracellular] ⇌ Cystyl-Leucyl-Threonine [cytosol] + H+ [cytosol] | several | - | gp___ONE____ZERO____ZERO____SEVEN____SIX____ZERO____EIGHT____TWO____SIX__ or gp___ONE____ZERO____ZERO____SEVEN____SIX____SIX____ZERO____ZERO____ONE__ | -
MNXR155448: Transport of CysSerMet, Extracellular | Cystyl-Seryl-Methionine [extracellular] + H+ [extracellular] ⇌ Cystyl-Seryl-Methionine [cytosol] + H+ [cytosol] | several | - | gp___ONE____ZERO____ZERO____SEVEN____SIX____ZERO____EIGHT____TWO____SIX__ or gp___ONE____ZERO____ZERO____SEVEN____SIX____SIX____ZERO____ZERO____ONE__ | -
MNXR155454: Transport of CystyrAsn, Extracellular | Cystyl-Tyrosyl-Asparagine [extracellular] + H+ [extracellular] ⇌ Cystyl-Tyrosyl-Asparagine [cytosol] + H+ [cytosol] | several | - | gp___ONE____ZERO____ZERO____SEVEN____SIX____ZERO____EIGHT____TWO____SIX__ or gp___ONE____ZERO____ZERO____SEVEN____SIX____SIX____ZERO____ZERO____ONE__ | -
MNXR190864: Cytidine facilated transport in cytosol | Cytidine [extracellular] ⇌ Cytidine [cytosol] | several | - | gp___ONE____ZERO____ZERO____SEVEN____SIX____ONE____NINE____SIX____SIX__ or gp___ONE____ZERO____ZERO____SEVEN____FIVE____FOUR____SEVEN____NINE____TWO__ | -
MNXR97044: Cytidine transport in via proton symport | Cytidine [extracellular] + H+ [extracellular] ⇌ Cytidine [cytosol] + H+ [cytosol] | several | - | gp___ONE____ZERO____ZERO____SEVEN____FIVE____EIGHT____THREE____THREE____FIVE__ | -
MNXR190864~: Cytidine facilated transport from lysosome | Cytidine [compartment l] ⇌ Cytidine [cytosol] | several | - | gp___ONE____ZERO____ZERO____SEVEN____SIX____SEVEN____FOUR____FIVE____THREE__ | -
MNXR190864~~: Cytidine facilated transport in mitochondria | Cytidine [cytosol] ⇌ Cytidine [mitochondrion] | several | - | gp___ONE____ZERO____ZERO____SEVEN____FIVE____FOUR____SEVEN____NINE____TWO__ | -
MNXR190868: Cytidine transport in via sodium symport | Sodium [extracellular] + Cytidine [extracellular] → Sodium [cytosol] + Cytidine [cytosol] | several | - | gp___ONE____ONE____EIGHT____TWO____THREE____SEVEN____SIX____ONE____THREE__ or gp___ONE____ZERO____ZERO____SEVEN____FIVE____EIGHT____THREE____THREE____FIVE__ | -
MNXR97046: Cytidine transport (1:2 Na/cytd cotransport) | 2 Sodium [extracellular] + Cytidine [extracellular] → Cytidine [cytosol] + 2 Sodium [cytosol] | several | - | gp___ONE____ZERO____ZERO____SEVEN____FIVE____EIGHT____THREE____THREE____FIVE__ | -
D: D lactate transport via proton symport | H+ [extracellular] + D-Lactate [extracellular] ⇌ H+ [cytosol] + D-Lactate [cytosol] | several | - | gp___ONE____ZERO____ZERO____SEVEN____SIX____EIGHT____FOUR____ZERO____SEVEN__ or gp___ONE____ZERO____ZERO____SEVEN____FIVE____SIX____SEVEN____SIX____NINE__ or gp___ONE____ZERO____ZERO____SEVEN____SEVEN____FIVE____ZERO____ZERO____FOUR__ or gp___ONE____ZERO____ZERO____SEVEN____SEVEN____TWO____ONE____TWO____TWO__ | -
MNXR97081: Deoxyadenosine transport via diffusion | Deoxyadenosine [extracellular] ⇌ Deoxyadenosine [cytosol] | several | - | gp___ONE____ZERO____ZERO____SEVEN____SIX____ONE____NINE____SIX____SIX__ | -
MNXR155681: Glucuronidated bile acid excretion (DCA-24g) | ATP [cytosol] + Deoxycholic acid-24glucuronide, CDA-24G [cytosol] + H2O [cytosol] → ADP [cytosol] + Deoxycholic acid-24glucuronide, CDA-24G [extracellular] + H+ [cytosol] + Phosphate [cytosol] | several | - | gp___ONE____ZERO____ZERO____SEVEN____SIX____SEVEN____FIVE____FIVE____EIGHT__ or gp___ONE____ZERO____ZERO____SEVEN____SIX____TWO____FOUR____EIGHT____ZERO__ or gp___ONE____ZERO____ZERO____SIX____EIGHT____NINE____TWO____TWO____ZERO__ or gp___ONE____ZERO____ZERO____SEVEN____SIX____ONE____FIVE____ZERO____THREE__ | -
MNXR155684: Glucuronidated bile acid excretion (DCA-3G) | ATP [cytosol] + Deoxycholic acid-3glucuronide, CDA-3G [cytosol] + H2O [cytosol] → ADP [cytosol] + Deoxycholic acid-3glucuronide, CDA-3G [extracellular] + H+ [cytosol] + Phosphate [cytosol] | several | - | gp___ONE____ZERO____ZERO____SEVEN____SIX____SEVEN____FIVE____FIVE____EIGHT__ or gp___ONE____ZERO____ZERO____SEVEN____SIX____TWO____FOUR____EIGHT____ZERO__ or gp___ONE____ZERO____ZERO____SIX____EIGHT____NINE____TWO____TWO____ZERO__ or gp___ONE____ZERO____ZERO____SEVEN____SIX____ONE____FIVE____ZERO____THREE__ | -
MNXR97195: Transport of docosapentenoylcoa into peroxisomes. | ATP [cytosol] + Docosa-4,7,10,13,16-pentaenoyl coenzyme A [cytosol] + H2O [cytosol] → ADP [cytosol] + Docosa-4,7,10,13,16-pentaenoyl coenzyme A [compartment x] + H+ [cytosol] + Phosphate [cytosol] | several | - | gp___ONE____ZERO____ZERO____SEVEN____SIX____NINE____NINE____EIGHT____EIGHT__ or gp___ONE____ZERO____ZERO____SEVEN____FIVE____EIGHT____TWO____THREE____TWO__ | -
MNXR97197: Transport into the mitochondria (carnitine) | Docosa-4,7,10,13,16-pentaenoyl carnitine [cytosol] ⇌ Docosa-4,7,10,13,16-pentaenoyl carnitine [mitochondrion] | several | - | gp___ONE____ZERO____ZERO____SEVEN____SIX____FIVE____ZERO____ZERO____ZERO__ | -
MNXR97208: Deoxycytidine transport via diffusion | Deoxycytidine [extracellular] ⇌ Deoxycytidine [cytosol] | several | - | gp___ONE____ZERO____ZERO____SEVEN____SIX____ONE____NINE____SIX____SIX__ | -
MNXR97208~: Deoxycytidine facilated transport in mitochondria | Deoxycytidine [cytosol] ⇌ Deoxycytidine [mitochondrion] | several | - | gp___ONE____ZERO____ZERO____SEVEN____FIVE____FOUR____SEVEN____NINE____TWO__ or gp___ONE____ZERO____ZERO____SEVEN____SIX____ONE____NINE____SIX____SIX__ | -
MNXR97223: DEBRISOQUINEt | Debrisoquine c [extracellular] ⇌ Debrisoquine c [cytosol] | several | - | gp___ONE____ZERO____ZERO____SEVEN____SIX____ONE____ONE____SIX____FOUR__ | -
MNXR97324: Deoyguanosine transport via diffusion | Deoxyguanosine [extracellular] ⇌ Deoxyguanosine [cytosol] | several | - | gp___ONE____ZERO____ZERO____SEVEN____SIX____ONE____NINE____SIX____SIX__ | -
MNXR192535: Dehydroascorbate transport (uniport) | Dehydroascorbate [extracellular] ⇌ Dehydroascorbate [cytosol] | several | - | gp___ONE____ZERO____ZERO____SEVEN____SEVEN____ZERO____FIVE____SEVEN____ZERO__ or gp___ONE____ZERO____ZERO____SEVEN____FIVE____THREE____FIVE____ZERO____SIX__ or gp___ONE____ZERO____ZERO____SEVEN____SIX____SIX____SIX____FIVE____SIX__ | -
MNXR106327: Transport of 3Alpha, 7Alpha-Dihydroxy-5Beta-Cholestanate, Active Transport | ATP [cytosol] + 3alpha,7alpha-Dihydroxy-5beta-cholestanate [cytosol] + H2O [cytosol] → ADP [cytosol] + 3alpha,7alpha-Dihydroxy-5beta-cholestanate [extracellular] + H+ [cytosol] + Phosphate [cytosol] | several | - | gp___ONE____ZERO____ZERO____SEVEN____SIX____TWO____FOUR____EIGHT____ZERO__ or gp___ONE____ZERO____ZERO____SEVEN____SIX____SEVEN____FIVE____FIVE____EIGHT__ | -
MNXR155786: Transport of 3Alpha, 7Alpha-Dihydroxy-5Beta-Cholestanate, Sodium Symport | Sodium [cytosol] + 3alpha,7alpha-Dihydroxy-5beta-cholestanate [cytosol] ⇌ Sodium [extracellular] + 3alpha,7alpha-Dihydroxy-5beta-cholestanate [extracellular] | several | - | gp___ONE____ZERO____ZERO____SEVEN____FIVE____SIX____NINE____NINE____EIGHT__ | -
MNXR97423: Dihydoorotic acid dehydrogenase (quinone10) | (S)-Dihydroorotate [cytosol] + Ubiquinone-10 [mitochondrion] → Orotate [cytosol] + Ubiquinol-10 [mitochondrion] | several | - | gp___ONE____ZERO____ZERO____SEVEN____FIVE____SIX____SIX____THREE____TWO__ | -
MNXR155832: Extracellular Transport of Digalactosylceramidesulfate, Active Transport | Digalactosylceramidesulfate [cytosol] + ATP [cytosol] + H2O [cytosol] → Digalactosylceramidesulfate [extracellular] + ADP [cytosol] + H+ [cytosol] + Phosphate [cytosol] | several | - | gp___ONE____ZERO____ZERO____SIX____EIGHT____TWO____FIVE____THREE____SIX__ or gp___ONE____ZERO____ZERO____SIX____EIGHT____NINE____TWO____ZERO____EIGHT__ | -
MNXR97466: Deoxyinosine transport via diffusion | Deoxyinosine [extracellular] ⇌ Deoxyinosine [cytosol] | several | - | gp___ONE____ZERO____ZERO____SEVEN____SIX____ONE____NINE____SIX____SIX__ | -
MNXR97503: Transport into the mitochondria (carnitine) | Dihomo-gamma-linolenyl carnitine [cytosol] ⇌ Dihomo-gamma-linolenyl carnitine [mitochondrion] | several | - | gp___ONE____ZERO____ZERO____SEVEN____SIX____FIVE____ZERO____ZERO____ZERO__ | -
MNXR97638: DATP transport via ADP antiport | ADP [mitochondrion] + DATP [cytosol] → ADP [cytosol] + DATP [mitochondrion] | several | - | gp___ONE____ZERO____ZERO____SEVEN____SIX____NINE____NINE____ONE____NINE__ | -
MNXR97645: DATP transport via ATP antiport | ATP [mitochondrion] + DATP [cytosol] → ATP [cytosol] + DATP [mitochondrion] | several | - | gp___ONE____ZERO____ZERO____SEVEN____SIX____NINE____NINE____ONE____NINE__ | -
MNXR97655: DUTP transport via ADP antiport | ADP [mitochondrion] + DUTP [cytosol] → ADP [cytosol] + DUTP [mitochondrion] | several | - | gp___ONE____ZERO____ZERO____SEVEN____SIX____NINE____NINE____ONE____NINE__ | -
MNXR97656: DUTP transport via ATP antiport | ATP [mitochondrion] + DUTP [cytosol] → ATP [cytosol] + DUTP [mitochondrion] | several | - | gp___ONE____ZERO____ZERO____SEVEN____SIX____NINE____NINE____ONE____NINE__ | -
MNXR97657: DTTP transport via ATP antiport | ATP [mitochondrion] + DTTP [cytosol] → ATP [cytosol] + DTTP [mitochondrion] | several | - | gp___ONE____ZERO____ZERO____SEVEN____SIX____NINE____NINE____ONE____NINE__ | -
MNXR97658: DTTP transport via ADP antiport | ADP [mitochondrion] + DTTP [cytosol] → ADP [cytosol] + DTTP [mitochondrion] | several | - | gp___ONE____ZERO____ZERO____SEVEN____SIX____NINE____NINE____ONE____NINE__ | -
MNXR97668: DCTP transport via ADP antiport | ADP [mitochondrion] + DCTP [cytosol] → ADP [cytosol] + DCTP [mitochondrion] | several | - | gp___ONE____ZERO____ZERO____SEVEN____SIX____NINE____NINE____ONE____NINE__ | -
MNXR97669: DCTP transport via ATP antiport | ATP [mitochondrion] + DCTP [cytosol] → ATP [cytosol] + DCTP [mitochondrion] | several | - | gp___ONE____ZERO____ZERO____SEVEN____SIX____NINE____NINE____ONE____NINE__ | -
MNXR97670: DGTP transport via ATP antiport | ATP [mitochondrion] + DGTP [cytosol] → ATP [cytosol] + DGTP [mitochondrion] | several | - | gp___ONE____ZERO____ZERO____SEVEN____SIX____NINE____NINE____ONE____NINE__ | -
MNXR97671: DGTP transport via ADP antiport | ADP [mitochondrion] + DGTP [cytosol] → ADP [cytosol] + DGTP [mitochondrion] | several | - | gp___ONE____ZERO____ZERO____SEVEN____SIX____NINE____NINE____ONE____NINE__ | -
MNXR155971: Absorption Or Uptake of 13-Docosenoic Acid into Cells | ATP [cytosol] + CoA [cytosol] + 13Z)-13-docosenoic acid [extracellular] → AMP [cytosol] + 13-Docosenoyl Coenzyme A [cytosol] + Diphosphate [cytosol] | several | - | gp___ONE____ZERO____ZERO____SEVEN____SEVEN____FOUR____NINE____FIVE____ZERO__ or gp___ONE____ZERO____ZERO____SEVEN____FIVE____FOUR____ONE____NINE____ZERO__ or gp___ONE____ZERO____ZERO____SEVEN____FIVE____TWO____ONE____TWO____NINE__ or gp___ONE____ZERO____ZERO____SEVEN____SIX____FIVE____EIGHT____SIX____FIVE__ or gp___ONE____ZERO____ZERO____SEVEN____SIX____FIVE____FIVE____SIX____SEVEN__ or gp___ONE____ZERO____ZERO____SEVEN____SEVEN____FOUR____ZERO____TWO____NINE__ | -
MNXR155970: Transport of 13-Docosenoylcoa into Peroxisomes | ATP [cytosol] + 13-Docosenoyl Coenzyme A [cytosol] + H2O [cytosol] → Phosphate [cytosol] + 13-Docosenoyl Coenzyme A [compartment x] + ADP [cytosol] + H+ [cytosol] | several | - | gp___ONE____ZERO____ZERO____SEVEN____SIX____NINE____NINE____EIGHT____EIGHT__ or gp___ONE____ZERO____ZERO____SEVEN____FIVE____EIGHT____TWO____THREE____TWO__ | -
MNXR175201: Transport of behenoylcoa into peroxisomes | Docosanoyl Coenzyme A [cytosol] + ATP [cytosol] + H2O [cytosol] → ADP [cytosol] + Docosanoyl Coenzyme A [compartment x] + H+ [cytosol] + Phosphate [cytosol] | several | - | gp___ONE____ZERO____ZERO____SEVEN____SIX____NINE____NINE____EIGHT____EIGHT__ or gp___ONE____ZERO____ZERO____SEVEN____FIVE____EIGHT____TWO____THREE____TWO__ | -
MNXR155994: Dopamine 3-O-Glucuronide Transport | Dopamine-3-O-Glucuronide [cytosol] + ATP [cytosol] + H2O [cytosol] → Dopamine-3-O-Glucuronide [extracellular] + ADP [cytosol] + H+ [cytosol] + Phosphate [cytosol] | several | - | gp___ONE____ZERO____ZERO____SIX____EIGHT____NINE____TWO____ZERO____EIGHT__ | -
MNXR155995: Dopamine 4-O-Glucuronide Transport | ATP [cytosol] + Dopamine-4-O-Glucuronide [cytosol] + H2O [cytosol] → ADP [cytosol] + Dopamine-4-O-Glucuronide [extracellular] + H+ [cytosol] + Phosphate [cytosol] | several | - | gp___ONE____ZERO____ZERO____SIX____EIGHT____NINE____TWO____ZERO____EIGHT__ | -
MNXR156022: Efflux of desacyl dehydro-pravastatin into bile | ATP [cytosol] + Desacyl dehydro-pravastatin [cytosol] + H2O [cytosol] → ADP [cytosol] + Desacyl dehydro-pravastatin [extracellular] + H+ [cytosol] + Phosphate [cytosol] | several | - | gp___ONE____ZERO____ZERO____SIX____EIGHT____NINE____TWO____TWO____ZERO__ or gp___ONE____ZERO____ZERO____SEVEN____SIX____ONE____FIVE____ZERO____THREE__ or gp___ONE____ZERO____ZERO____SEVEN____SIX____TWO____FOUR____EIGHT____ZERO__ | -
MNXR97819: Deoxyuridine transport via diffusion | Deoxyuridine [extracellular] ⇌ Deoxyuridine [cytosol] | several | - | gp___ONE____ZERO____ZERO____SEVEN____SIX____ONE____NINE____SIX____SIX__ | -
MNXR156037: Transport of 16Alpha-Hydroxydehydroepiandrosterone, Extracellular | ATP [cytosol] + 16alpha-hydroxydehydroepiandrosterone [cytosol] + H2O [cytosol] → ADP [cytosol] + 16alpha-hydroxydehydroepiandrosterone [extracellular] + H+ [cytosol] + Phosphate [cytosol] | several | - | gp___ONE____ZERO____ZERO____SIX____EIGHT____TWO____FIVE____THREE____SIX__ | -
MNXR97911: Transport into the mitochondria (carnitine) | Eicosatetranoyl carnitine [cytosol] ⇌ Eicosatetranoyl carnitine [mitochondrion] | several | - | gp___ONE____ZERO____ZERO____SEVEN____SIX____FIVE____ZERO____ZERO____ZERO__ | -
MNXR97914: Transport into the mitochondria (carnitine) | Elaidic carnitine [cytosol] ⇌ Elaidic carnitine [mitochondrion] | several | - | gp___ONE____ZERO____ZERO____SEVEN____SIX____FIVE____ZERO____ZERO____ZERO__ | -
MNXR97956: Glucuronidated compound transport | ATP [cytosol] + 16-Glucuronide-estriol [cytosol] + H2O [cytosol] → ADP [cytosol] + 16-Glucuronide-estriol [extracellular] + H+ [cytosol] + Phosphate [cytosol] | several | - | gp___ONE____ZERO____ZERO____SIX____EIGHT____NINE____TWO____ZERO____EIGHT__ | -
MNXR97959: ABC transporter | ATP [cytosol] + Estrone 3-glucosiduronic acid [cytosol] + H2O [cytosol] → ADP [cytosol] + Estrone 3-glucosiduronic acid [extracellular] + H+ [cytosol] + Phosphate [cytosol] | several | - | gp___ONE____ZERO____ZERO____SEVEN____SIX____SEVEN____FIVE____FIVE____EIGHT__ | -
MNXR97962: Estrone-3-sulfate transport via sodium cotransport | Estrone 3-sulfate [extracellular] + 2 Sodium [extracellular] → 2 Sodium [cytosol] + Estrone 3-sulfate [cytosol] | several | - | gp___ONE____ZERO____ZERO____SEVEN____FIVE____SIX____NINE____NINE____EIGHT__ | -
MNXR156189: Estrone-Sulphate Transport by ABCa8 | Estrone 3-sulfate [extracellular] + ATP [cytosol] + H2O [cytosol] → Estrone 3-sulfate [cytosol] + ADP [cytosol] + H+ [cytosol] + Phosphate [cytosol] | several | - | gp___ONE____ZERO____ZERO____SEVEN____SEVEN____THREE____TWO____TWO____ONE__ | -
MNXR154977: Transport of Dodecanedioyl Carnitine into Cytosol | Dodecanedioyl Carnitine [compartment x] ⇌ Dodecanedioyl Carnitine [cytosol] | several | - | gp___ONE____ZERO____ZERO____SEVEN____SIX____FIVE____ZERO____ZERO____ZERO__ | -
MNXR99453: Fatty acid electroneutral transport | Sodium [cytosol] + Arachidic acid [cytosol] ⇌ Sodium [extracellular] + Arachidic acid [extracellular] | several | - | gp___ONE____ZERO____ZERO____SEVEN____SIX____FIVE____FIVE____SIX____SEVEN__ | -
MNXR99455: Fatty acid electroneutral transport | Adrenic acid [cytosol] + Sodium [cytosol] ⇌ Sodium [extracellular] + Adrenic acid [extracellular] | several | - | gp___ONE____ZERO____ZERO____SEVEN____SIX____FIVE____FIVE____SIX____SEVEN__ or gp___ONE____ZERO____ZERO____SEVEN____FIVE____FOUR____ONE____NINE____ZERO__ | -
MNXR99456: Fatty acid electroneutral transport | Sodium [cytosol] + Cervonic acid, C22:6 n-3 [cytosol] ⇌ Cervonic acid, C22:6 n-3 [extracellular] + Sodium [extracellular] | several | - | gp___ONE____ZERO____ZERO____SEVEN____SIX____FIVE____FIVE____SIX____SEVEN__ or gp___ONE____ZERO____ZERO____SEVEN____FIVE____FOUR____ONE____NINE____ZERO__ | -
MNXR99501: Uptake of food iron by DMT1 transporter | Fe2+ [extracellular] + H+ [extracellular] → Fe2+ [cytosol] + H+ [cytosol] | several | - | gp___ONE____ZERO____ZERO____SEVEN____SIX____FOUR____FIVE____ZERO____EIGHT__ | -
MNXR99505: Iron  II  uptake  mitochondrial | Fe2+ [cytosol] → Fe2+ [mitochondrion] | several | - | gp___ONE____ZERO____ZERO____SEVEN____SEVEN____TWO____FOUR____ZERO____SIX__ or gp___ONE____ZERO____ZERO____SEVEN____FIVE____THREE____ONE____FIVE____NINE__ | -
MNXR99522: Ferric iron uptake, plasma membrane | Iron (Fe3+) [extracellular] ⇌ Iron (Fe3+) [cytosol] | several | - | gp___ONE____ZERO____ZERO____SEVEN____SEVEN____ZERO____THREE____ONE____ZERO__ | -
MNXR153613: D-fructose transport in via uniport | D-Fructose [extracellular] ⇌ D-Fructose [cytosol] | several | - | gp___ONE____ZERO____ZERO____SEVEN____SIX____ONE____NINE____FIVE____SIX__ or gp___ONE____ZERO____ZERO____SEVEN____FIVE____ZERO____NINE____ZERO____EIGHT__ or gp___ONE____ONE____THREE____EIGHT____THREE____ZERO____SIX____EIGHT____THREE__ or gp___ONE____ZERO____ZERO____SEVEN____FIVE____SIX____SEVEN____ZERO____SIX__ | -
MNXR99665: D-fructose transport  via sodium cotransport | D-Fructose [extracellular] + Sodium [extracellular] ⇌ D-Fructose [cytosol] + Sodium [cytosol] | several | - | gp___ONE____ZERO____ZERO____SEVEN____FIVE____ZERO____EIGHT____TWO____FIVE__ or gp___ONE____ZERO____ZERO____SEVEN____FIVE____EIGHT____NINE____NINE____NINE__ | -
MNXR99878: Glycerol-3-phosphate dehydrogenase (FAD), mitochondrial | FAD [mitochondrion] + Glycerol 3-phosphate [cytosol] → Dihydroxyacetone phosphate [cytosol] + FADH2 [mitochondrion] | several | - | gp___ONE____ZERO____ZERO____SEVEN____SIX____SIX____ONE____TWO____EIGHT__ | -
MNXR192585: Glucose 6-phosphate, inorganic phosphate antiport, endoplasmic reticular transport | D-Glucose 6-phosphate [cytosol] + Phosphate [endoplasmic reticulum] → D-Glucose 6-phosphate [endoplasmic reticulum] + Phosphate [cytosol] | several | - | gp___ONE____ZERO____ZERO____SEVEN____FIVE____EIGHT____THREE____NINE____SIX__ | -
MNXR191982: Glucose 6 phosphate endoplasmic reticular transport via diffusion | D-Glucose 6-phosphate [cytosol] ⇌ D-Glucose 6-phosphate [endoplasmic reticulum] | several | - | gp___ONE____ZERO____ZERO____SEVEN____FIVE____EIGHT____THREE____NINE____SIX__ | -
MNXR100025: Galactose transport (uniport) | D-Galactose [extracellular] ⇌ D-Galactose [cytosol] | several | - | gp___ONE____ZERO____ZERO____SEVEN____SIX____ONE____NINE____FIVE____SIX__ or gp___ONE____ZERO____ZERO____SEVEN____FIVE____THREE____FIVE____ZERO____SIX__ or gp___ONE____ZERO____ZERO____SEVEN____SEVEN____ZERO____FIVE____SEVEN____ZERO__ or gp___ONE____ZERO____ZERO____SEVEN____FIVE____ZERO____NINE____ZERO____EIGHT__ or gp___ONE____ZERO____ZERO____SEVEN____SEVEN____FOUR____EIGHT____SIX____FOUR__ | -
MNXR144945: D-galactose transport  via proton symport | D-Galactose [extracellular] + 2 H+ [extracellular] ⇌ D-Galactose [cytosol] + 2 H+ [cytosol] | several | - | gp___ONE____ZERO____ZERO____SEVEN____SIX____SEVEN____TWO____EIGHT____ONE__ | -
MNXR100028: Galactose transport via sodium symport | D-Galactose [extracellular] + Sodium [extracellular] ⇌ D-Galactose [cytosol] + Sodium [cytosol] | several | - | gp___ONE____ZERO____ZERO____SEVEN____SEVEN____ZERO____EIGHT____EIGHT____EIGHT__ or gp___ONE____ZERO____ZERO____SEVEN____FIVE____EIGHT____NINE____NINE____NINE__ or gp___ONE____ZERO____ZERO____SEVEN____FIVE____ZERO____EIGHT____TWO____FIVE__ or gp___ONE____ZERO____ZERO____SEVEN____SIX____SEVEN____TWO____EIGHT____ONE__ | -
MNXR100035: Glucosamine transport (uniport) | D-Glucosamine [extracellular] ⇌ D-Glucosamine [cytosol] | several | - | gp___ONE____ZERO____ZERO____SEVEN____FIVE____THREE____FIVE____ZERO____SIX__ or gp___ONE____ZERO____ZERO____SEVEN____SIX____SIX____SIX____FIVE____SIX__ or gp___ONE____ZERO____ZERO____SEVEN____FIVE____ZERO____NINE____ZERO____EIGHT__ | -
MNXR100089: GDPFuc Golgi transport via CMP antiport | GDP-L-fucose [cytosol] + GMP [Golgi apparatus] ⇌ GDP-L-fucose [Golgi apparatus] + GMP [cytosol] | several | - | gp___ONE____ZERO____ZERO____SIX____EIGHT____NINE____THREE____EIGHT____TWO__ | -
MNXR145043: Transport by Glut-5 Transporter into Extracellular Space | D-Glucarate [extracellular] ⇌ D-Glucarate [cytosol] | several | - | gp___ONE____ZERO____ZERO____SEVEN____FIVE____SIX____SEVEN____ZERO____SIX__ | -
MNXR100235: Glucuronate transport into lysososme | D-Glucuronate [cytosol] + H+ [cytosol] ⇌ D-Glucuronate [compartment l] + H+ [compartment l] | several | - | gp___ONE____ZERO____ZERO____SEVEN____FIVE____SEVEN____EIGHT____EIGHT____SEVEN__ | -
MNXR100188: Glucose transport  uniport | D-Glucose [extracellular] ⇌ D-Glucose [cytosol] | several | - | gp___ONE____ZERO____ZERO____SEVEN____SIX____SIX____SIX____FIVE____SIX__ or gp___ONE____ZERO____ZERO____SEVEN____FIVE____TWO____NINE____EIGHT____ONE__ or gp___ONE____ZERO____ZERO____SEVEN____SIX____NINE____SIX____ONE____SIX__ or gp___ONE____ZERO____ZERO____SEVEN____FIVE____THREE____FIVE____ZERO____SIX__ or gp___ONE____ZERO____ZERO____SEVEN____SIX____NINE____TWO____TWO____EIGHT__ or gp___ONE____ZERO____ZERO____SEVEN____SIX____ONE____NINE____FIVE____SIX__ or gp___ONE____ZERO____ZERO____SEVEN____FIVE____ZERO____NINE____ZERO____EIGHT__ or gp___ONE____ONE____THREE____EIGHT____THREE____ZERO____SIX____EIGHT____THREE__ or gp___ONE____ZERO____ZERO____SEVEN____SEVEN____ZERO____FIVE____SEVEN____ZERO__ or gp___ONE____ZERO____ZERO____SEVEN____SEVEN____FOUR____EIGHT____SIX____FOUR__ | -
MNXR100238: D-glucose transport in via proton symport | D-Glucose [extracellular] + 2 H+ [extracellular] ⇌ D-Glucose [cytosol] + 2 H+ [cytosol] | several | - | gp___ONE____ZERO____ZERO____SEVEN____SIX____SEVEN____TWO____EIGHT____ONE__ | -
MNXR100240: Glucose transport via sodium symport | D-Glucose [extracellular] + Sodium [extracellular] ⇌ D-Glucose [cytosol] + Sodium [cytosol] | several | - | gp___ONE____ZERO____ZERO____SEVEN____FIVE____EIGHT____EIGHT____NINE____THREE__ or gp___ONE____ZERO____ZERO____SEVEN____FIVE____NINE____TWO____SEVEN____THREE__ or gp___ONE____ZERO____ZERO____SEVEN____SEVEN____ZERO____EIGHT____EIGHT____EIGHT__ or gp___ONE____ZERO____ZERO____SEVEN____FIVE____ZERO____EIGHT____TWO____FIVE__ or gp___ONE____ZERO____ZERO____SEVEN____SIX____ZERO____THREE____ONE____THREE__ or gp___ONE____ZERO____ZERO____SEVEN____FIVE____EIGHT____NINE____NINE____NINE__ or gp___ONE____ZERO____ZERO____SEVEN____SIX____SEVEN____TWO____EIGHT____ONE__ | -
MNXR100188~: Glucose transport, Golgi apparatus | D-Glucose [cytosol] ⇌ D-Glucose [Golgi apparatus] | several | - | gp___ONE____ZERO____ZERO____SEVEN____FIVE____THREE____FIVE____ZERO____SIX__ | -
MNXR157780: Transport of GlnAsnGln, Extracellular | Glutaminyl-Asparaginyl-Glutamine [extracellular] + H+ [extracellular] ⇌ Glutaminyl-Asparaginyl-Glutamine [cytosol] + H+ [cytosol] | several | - | gp___ONE____ZERO____ZERO____SEVEN____SIX____ZERO____EIGHT____TWO____SIX__ or gp___ONE____ZERO____ZERO____SEVEN____SIX____SIX____ZERO____ZERO____ONE__ | -
MNXR157783: Transport of GlnHisHis, Extracellular | Glutaminyl-Histidyl-Histidine [extracellular] + H+ [extracellular] ⇌ Glutaminyl-Histidyl-Histidine [cytosol] + H+ [cytosol] | several | - | gp___ONE____ZERO____ZERO____SEVEN____SIX____ZERO____EIGHT____TWO____SIX__ or gp___ONE____ZERO____ZERO____SEVEN____SIX____SIX____ZERO____ZERO____ONE__ | -
MNXR157785: Transport of GlnHisLys, Extracellular | Glutaminyl-Histidyl-Lysine [extracellular] + H+ [extracellular] ⇌ Glutaminyl-Histidyl-Lysine [cytosol] + H+ [cytosol] | several | - | gp___ONE____ZERO____ZERO____SEVEN____SIX____ZERO____EIGHT____TWO____SIX__ or gp___ONE____ZERO____ZERO____SEVEN____SIX____SIX____ZERO____ZERO____ONE__ | -
MNXR157787: Transport of GlnLysLys, Extracellular | Glutaminyl-Lysyl-Lysine [extracellular] + H+ [extracellular] ⇌ Glutaminyl-Lysyl-Lysine [cytosol] + H+ [cytosol] | several | - | gp___ONE____ZERO____ZERO____SEVEN____SIX____ZERO____EIGHT____TWO____SIX__ or gp___ONE____ZERO____ZERO____SEVEN____SIX____SIX____ZERO____ZERO____ONE__ | -
MNXR157789: Transport of GlnLysTrp, Extracellular | Glutaminyl-Lysyl-Tryptophan [extracellular] + H+ [extracellular] ⇌ Glutaminyl-Lysyl-Tryptophan [cytosol] + H+ [cytosol] | several | - | gp___ONE____ZERO____ZERO____SEVEN____SIX____ZERO____EIGHT____TWO____SIX__ or gp___ONE____ZERO____ZERO____SEVEN____SIX____SIX____ZERO____ZERO____ONE__ | -